EMBL GEMs Pseudomonas stutzeri CGMCC 1 1803: Vitamins and Cofactor Biosynthesis
Organism: Pseudomonas stutzeri CGMCC 1 1803
5 reactions and 3 genes.
The model file names no subsystems; reactions are grouped by the subsystem or pathway that their identifiers have in BiGG, VMH, KEGG or MetaCyc, so a group may be only a fragment of its pathway.

- CoA + H2O → 2 H+ + Pantetheine 4'-phosphate + Adenosine 3',5'-bisphosphate in the cytosol. Acyl Carrier Protein Synthase (EC 3.6.1.-), encoded by WP_041771924.1.
- 4-Amino-5-hydroxymethyl-2-methylpyrimidine + CTP → 4-Amino-2-methyl-5-phosphomethylpyrimidine + CDP + H+ in the cytosol. Hydroxymethylpyrimidine kinase (CTP), encoded by WP_011914765.1.
- 4-Amino-5-hydroxymethyl-2-methylpyrimidine + UTP → 4-Amino-2-methyl-5-phosphomethylpyrimidine + H+ + UDP in the cytosol. Hydroxymethylpyrimidine kinase (UTP), encoded by WP_011914765.1.
- 4-Amino-5-hydroxymethyl-2-methylpyrimidine + GTP → 4-Amino-2-methyl-5-phosphomethylpyrimidine + GDP + H+ in the cytosol. Hydroxymethylpyrimidine kinase (GTP), encoded by WP_011914765.1.
- D-4'-Phosphopantothenate + CTP + L-Cysteine → N-((R)-4-Phosphopantothenoyl)-L-cysteine + CDP + H+ + Phosphate in the cytosol. Phosphopantothenate-cysteine ligase (EC 6.3.2.5), encoded by WP_011911707.1.